Pyruvate metabolism in an organism or community that the file does not name
Subsystem of Ecoli_WT_Glc (lasillje/MSC-Thermo), a genome-scale metabolic model of an organism or community that the file does not name. It holds 5 reactions.
The model file names no subsystems; reactions are grouped by the subsystem or pathway that their identifiers have in BiGG, VMH, KEGG or MetaCyc, so a group may be only a fragment of its pathway.

reaction | equation | compartment | EC | gene rule | PMID
ACALDi | Acetaldehyde + Coenzyme A + Nicotinamide adenine dinucleotide ⇌ Acetyl-CoA + Nicotinamide adenine dinucleotide - reduced + H+ | cytosol | - | - | -
Acetyl-CoA synthetase | Acetate + ATP C10H12N5O13P3 + Coenzyme A ⇌ Acetyl-CoA + AMP C10H12N5O7P + Diphosphate + 0.88946 H+ | cytosol | 6.2.1.1 | - | -
Pyruvate formate lyase | Coenzyme A + Pyruvate ⇌ Acetyl-CoA + Formate | cytosol | 2.3.1.54 | - | -
Phosphotransacetylase | Acetyl-CoA + Phosphate ⇌ Acetyl phosphate + Coenzyme A | cytosol | 2.3.1.8 | - | -
Acetate kinase | Acetate + ATP C10H12N5O13P3 ⇌ Acetyl phosphate + ADP C10H12N5O10P2 | cytosol | 2.7.2.1, 2.7.2.15 | - | -